KBase model GCF_000510265.1: Exchange and demand reactions
Organism: Candidatus Endolissoclinum faulkneri L5
50 reactions.

Boundary reactions, extracellular space, leaves the system: CO2; Gly-Gln; Vitamin B12r; Gly-Tyr; Gly-Phe; Amylotriose; ala-L-asp-L; Glycerol-3-phosphate; Gly-Cys; Gly-Leu; ala-L-glu-L; L-Isoleucine; Hg2+; gly-glu-L; met-L-ala-L; Maltose; Ala-His; Gly-Met; L-Leucine; Cys-Gly; Maltohexaose; ala-L-Thr-L; Ala-Gln; L-Valine; Cd2+; Cbl; L-alanylglycine; Ala-Leu; gly-pro-L; gly-asn-L; gly-asp-L; Vitamin B12; Pb.

Boundary reactions, extracellular space, both ways: Co2+; Zn2+; Mg; Mn2+; Cl-; fe3; D-Glucose; NH3; Phosphate; Ca2+; K+; O2; H+; H2O; Cu2+; Sulfate.

Boundary reactions, cytosol, leaves the system: Biomass.